One subsystem of MD1 (SystemsBioinformatics/pub-data), a genome-scale metabolic model of Lactiplantibacillus plantarum WCFS1: 8 reactions and 7 genes.

- Isopentenyl diphosphate + Dimethylallyl diphosphate → Diphosphate + Geranyl diphosphate in the cytosol. Dimethylallyltranstransferase (EC 2.5.1.1), encoded by lp_1602.
- Geranyl diphosphate + Isopentenyl diphosphate → Diphosphate + Farnesyl diphosphate in the cytosol. Geranyltranstransferase (EC 2.5.1.10), encoded by lp_1602.
- Oxidized glutathione + NADPH + H+ → 2 Reduced glutathione + NADP+ in the cytosol. Glutathione oxidoreductase (EC 1.8.1.7), encoded by lp_0369. Closed in the default model.
- ATP + 4-Amino-5-hydroxymethyl-2-methylpyrimidine → ADP + 4-Amino-2-methyl-5-phosphomethylpyrimidine + H+ in the cytosol. Hydroxymethylpyrimidine kinase (ATP) (EC 2.7.1.49), encoded by lp_0114.
- 4-Methyl-5-(2-hydroxyethyl)-thiazole + ATP → ADP + H+ + 4-Methyl-5-(2-phosphoethyl)-thiazole in the cytosol. Hydroxyethylthiazole kinase (EC 2.7.1.50), encoded by lp_0113.
- Deamino-NAD+ + Ammonium + ATP → Diphosphate + H+ + NAD+ + AMP in the cytosol. NAD synthase (nh3) (EC 6.3.1.5, 6.3.5.1), encoded by lp_0566.
- Thiamin + ATP → H+ + Thiamine diphosphate + AMP in the cytosol. Thiamine diphosphokinase (EC 2.7.6.2), encoded by lp_1622.
- ATP + (R)-Pantothenate → ADP + H+ + D-4'-Phosphopantothenate in the cytosol. Pantothenate kinase (EC 2.7.1.33), encoded by lp_0913.

Subsystem: Cofactor and Prosthetic Group Biosynthesis